De Novo Triacylglycerol Biosynthesis TG(22:1(13Z)/22:5(7Z,10Z,13Z,16Z,19Z)/22:6(4Z,7Z,10Z,13Z,16Z,19Z)) (SMP0077058, PW078074)

Organism: Bos taurus
Category: Metabolite Pathway / Metabolic
Propagated by homology from SMP0023762

Reactions and transport:
1. NADH + Dihydroxyacetone phosphate + Hydrogen Ion => NAD + Glycerol 3-phosphate; catalysed by Glycerol-3-phosphate dehydrogenase [NAD(+)], cytoplasmic (GPD1)
2. Glycerol 3-phosphate + Erucoyl-CoA => Coenzyme A + LPA(22:1(13Z)/0:0); catalysed by Dihydroxyacetone phosphate acyltransferase (GNPAT)
3. Transport: LPA(22:1(13Z)/0:0) [Mitochondrial Outer Membrane] => LPA(22:1(13Z)/0:0) [Endoplasmic Reticulum Membrane]
4. Clupanodonoyl-CoA + LPA(22:1(13Z)/0:0) => Coenzyme A + PA(22:1(13Z)/22:5(7Z,10Z,13Z,16Z,19Z)); catalysed by 1-acyl-sn-glycerol-3-phosphate acyltransferase alpha (AGPAT1)
5. Water + PA(22:1(13Z)/22:5(7Z,10Z,13Z,16Z,19Z)) => DG(22:1(13Z)/22:5(7Z,10Z,13Z,16Z,19Z)/0:0) + Phosphate; catalysed by Lipin 1 (LPIN1)
6. Docosahexaenoyl-CoA + DG(22:1(13Z)/22:5(7Z,10Z,13Z,16Z,19Z)/0:0) => Coenzyme A + TG(22:1(13Z)/22:5(7Z,10Z,13Z,16Z,19Z)/22:6(4Z,7Z,10Z,13Z,16Z,19Z)); catalysed by Diacylglycerol O-acyltransferase 1 (DGAT1)

Linked pathways:
Glycolysis via Dihydroxyacetone phosphate

Proteins:
Glycerol-3-phosphate dehydrogenase [NAD(+)], cytoplasmic (GPD1, Q5EA88); Dihydroxyacetone phosphate acyltransferase (GNPAT, A4IF87); Lipin 1 (LPIN1, E1BPE8); Diacylglycerol O-acyltransferase 1 (DGAT1, Q8MK44); 1-acyl-sn-glycerol-3-phosphate acyltransferase alpha (AGPAT1, Q95JH2)

Metabolites:
Clupanodonoyl-CoA; Coenzyme A; DG(22:1(13Z)/22:5(7Z,10Z,13Z,16Z,19Z)/0:0); Dihydroxyacetone phosphate; Docosahexaenoyl-CoA; Erucoyl-CoA; Glycerol 3-phosphate; Hydrogen Ion; LPA(22:1(13Z)/0:0); NAD; NADH; PA(22:1(13Z)/22:5(7Z,10Z,13Z,16Z,19Z)); Phosphate; TG(22:1(13Z)/22:5(7Z,10Z,13Z,16Z,19Z)/22:6(4Z,7Z,10Z,13Z,16Z,19Z)); Water

Description:
A triglyceride (TG, triacylglycerol, TAG, or triacylglyceride) is an ester derived from glycerol and three fatty acids. Triglycerides are the main constituents of body fat in humans and other animals, as well as vegetable fat. They are also present in the blood to enable the bidirectional transference of adipose fat and blood glucose from the liver, and are a major component of human skin oils (Wikipedia). De novo biosynthesis of triglycerides is also known as the phosphatidic acid pathway, and it is mainly associated with the liver and adipose tissue. All membrane-localized enzymes are coloured dark green in the image. First, dihydroxyacetone phosphate (or glycerone phosphate) from glycolysis is used by the cytosolic enzyme glycerol-3-phosphate dehydrogenase [NAD(+)] to synthesize sn-glycerol 3-phosphate. Second, the mitochondrial outer membrane enzyme glycerol-3-phosphate acyltransferase esterifies an acyl-group to the sn-1 position of sn-glycerol 3-phosphate to form 1-acyl-sn-glycerol 3-phosphate (lysophosphatidic acid or LPA). The next three steps are localized to the endoplasmic reticulum membrane. The enzyme 1-acyl-sn-glycerol-3-phosphate acyltransferase converts LPA into phosphatidic acid (1,2-diacyl-sn-glycerol 3-phosphate) by esterifying an acyl-group to the sn-2 position of the glycerol backbone. Next, magnesium-dependent phosphatidate phosphatase catalyzes the conversion of phosphatidic acid into diacylglycerol. Last, the enzyme diacylglycerol O-acyltransferase synthesizes triacylglycerol from diacylglycerol and a fatty acyl-CoA.

References:
PMID 8944226, PMID 16305752, PMID 11860120, PMID 19393038, PMID 11827942, PMID 12077321